Pyruvate metabolism in Gardnerella vaginalis
Subsystem of 2702.446 (emmamglass/bacterialvaginosis_interactions), a genome-scale metabolic model of Gardnerella vaginalis. It holds 4 reactions and 4 genes.
The model file names no subsystems; reactions are grouped by the subsystem or pathway that their identifiers have in BiGG, VMH, KEGG or MetaCyc, so a group may be only a fragment of its pathway.
Gene identifiers with a prefix, such as gva:HMPREF0424_0886, appear to be sequence matches in KEGG and can belong to other species.

1. Pyruvate Formate Lyase (rxn34258_c), EC 2.3.1.54
   CoA + Pyruvate <=> Acetyl-CoA + Formate  (cytosol)
   Genes: gva:HMPREF0424_0886

2. Glyoxalase Ii (rxn33079_c), EC 3.1.2.6
   (R)-S-Lactoylglutathione + H2O <=> GSH + D-Lactate + H+  (cytosol)
   Genes: hde:HDEF_2129

3. NTP:pyruvate O2-phosphotransferase (rxn01667_c), EC 2.7.1.40
   NTP + Pyruvate <=> NDP + Phosphoenolpyruvate + H+  (cytosol)
   Genes: gva:HMPREF0424_0607

4. Phosphoenolpyruvate Carboxylase (rxn32421_c), EC 4.1.1.31
   H2O + CO2 + Phosphoenolpyruvate <=> Phosphate + Oxaloacetate + H+  (cytosol)
   Genes: gva:HMPREF0424_0018

Genes: gva:HMPREF0424_0886, hde:HDEF_2129, gva:HMPREF0424_0018, gva:HMPREF0424_0607